azospira_genomic (mishakula-group/community_sampling): acrylate degradation II
Organism: an organism or community that the file does not name
4 reactions and 3 genes.
The model file names no subsystems; reactions are grouped by the subsystem or pathway that their identifiers have in BiGG, VMH, KEGG or MetaCyc, so a group may be only a fragment of its pathway.

reaction | equation | compartment | EC | gene rule | PMID
Propanoate:CoA ligase (AMP-forming) | ATP0 [oryzae_c] + CoA0 [oryzae_c] + Propionate0 [oryzae_c] + 0.01 oryzae_rxn00674_oryzae_c0_oryzae_c upper bound [fraction_reaction] -> PPi0 [oryzae_c] + H+0 [oryzae_c] + AMP0 [oryzae_c] + Propionyl-CoA0 [oryzae_c] | several | 6.2.1.17 | oryzae_NC_016616_1_2110023_2111990 or oryzae_NC_016616_1_3129418_3127541 | -
ATP:propanoate adenylyltransferase | ATP0 [oryzae_c] + Propionate0 [oryzae_c] + 0.01 oryzae_rxn00986_oryzae_c0_oryzae_c upper bound [fraction_reaction] -> PPi0 [oryzae_c] + Propionyladenylate0 [oryzae_c] | several | 6.2.1.17 | oryzae_NC_016616_1_2110023_2111990 or oryzae_NC_016616_1_3129418_3127541 | -
Propionyladenylate:CoA propionyltransferase | CoA0 [oryzae_c] + Propionyladenylate0 [oryzae_c] + 0.01 oryzae_rxn00675_oryzae_c0_oryzae_c upper bound [fraction_reaction] -> H+0 [oryzae_c] + AMP0 [oryzae_c] + Propionyl-CoA0 [oryzae_c] | several | 6.2.1.17 | oryzae_NC_016616_1_2110023_2111990 or oryzae_NC_016616_1_3129418_3127541 | -
3-Hydroxypropionyl-CoA hydro-lyase | 3-Hydroxypropanoyl-CoA0 [oryzae_c] + 0.01 oryzae_HPHL_oryzae_c upper bound [fraction_reaction] <-> H2O0 [oryzae_c] + Acrylyl-CoA0 [oryzae_c] + 0.01 oryzae_HPHL_oryzae_c lower bound [fraction_reaction] | several | 4.2.1.17 | oryzae_NC_016616_1_328767_326830 | -